Cholesterol metabolism in Jonquetella anthropi E3 33 E1
Subsystem of AGORA2 Jonquetella anthropi E3 33 E1, a genome-scale metabolic model of Jonquetella anthropi E3 33 E1, version 2.01. It holds 4 reactions and 3 genes.
Reactions are grouped by the subsystem they have in other AGORA2 strains.

1. Dimethylallyltranstransferase (DMATT), EC 2.5.1.1
   Dimethylallyl diphosphate + Isopentenyl diphosphate -> Geranyl diphosphate + Diphosphate  (cytoplasm)
   Genes: unknown genes and GCWU000246_RS04095 and unknown gene

2. Geranyltranstransferase (GRTT), EC 2.5.1.10
   Geranyl diphosphate + Isopentenyl diphosphate -> Farnesyl diphosphate + Diphosphate  (cytoplasm)
   Genes: unknown genes and GCWU000246_RS04095 and unknown gene

3. Farnesyltranstransferase (FRTT), EC 2.5.1.29
   Farnesyl diphosphate + Isopentenyl diphosphate -> 2-trans,6-trans,10-trans-geranylgeranyl diphosphate(3-) + Diphosphate  (cytoplasm)
   Genes: GCWU000246_RS02275

4. Farnesyltranstransferase (Trans, Trans, Cis-Geranylgeranyl Diphosphate-Generating) (FT), EC 2.5.1.-
   Farnesyl diphosphate + Isopentenyl diphosphate -> Diphosphate + trans,trans,cis-Geranylgeranyl diphosphate  (cytoplasm)
   Genes: GCWU000246_RS04005